Pathway: Pantothenate and CoA biosynthesis - Stutzerimonas stutzeri ATCC 17588 = LMG 11199
KEGG pathway psz00770
Organism: Stutzerimonas stutzeri ATCC 17588 = LMG 11199 (Prokaryotes > Bacteria > other Gammaproteobacteria > Stutzerimonas)
Genes are placed on KEGG's reference pathway by orthology. The organism may not use every step.
Class: Metabolism > Metabolism of cofactors and vitamins

Pantothenate biosynthesis, valine/L-aspartate => pantothenate (module M00119, complete in this genome):
Step 1: L-Valine <=> 3-Methyl-2-oxobutanoic acid. L-Valine + 2-Oxoglutarate <=> 3-Methyl-2-oxobutanoic acid + L-Glutamate (R01214, EC 2.6.1.42). Catalysed by branched-chain amino acid aminotransferase: ilvE (PSTAB_3801).
Step 2: 3-Methyl-2-oxobutanoic acid => 2-Dehydropantoate. 5,10-Methylenetetrahydrofolate + 3-Methyl-2-oxobutanoic acid + H2O <=> Tetrahydrofolate + 2-Dehydropantoate (R01226, EC 2.1.2.11). Catalysed by 3-methyl-2-oxobutanoate hydroxymethyltransferase: panB (PSTAB_3343).
Step 3: 2-Dehydropantoate <=> (R)-Pantoate. (R)-Pantoate + NADP+ <=> 2-Dehydropantoate + NADPH + H+ (R02472, EC 1.1.1.169). Catalysed by 2-dehydropantoate 2-reductase: panE (PSTAB_1925), panE (PSTAB_3203).
Step 4: New starting compound: L-Aspartate => beta-Alanine. L-Aspartate <=> beta-Alanine + CO2 (R00489, EC 4.1.1.11). Catalysed by aspartate 1-decarboxylase: PSTAB_3345.
Step 5: (R)-Pantoate + beta-Alanine => Pantothenate. ATP + (R)-Pantoate + beta-Alanine <=> AMP + Diphosphate + Pantothenate (R02473, EC 6.3.2.1). Catalysed by pantoate--beta-alanine ligase: panC (PSTAB_3344).

Further reactions:
  D-4'-Phosphopantothenate => (R)-4'-Phosphopantothenoyl-L-cysteine. CTP + D-4'-Phosphopantothenate + L-Cysteine <=> CMP + Diphosphate + (R)-4'-Phosphopantothenoyl-L-cysteine (R04231, EC 6.3.2.5). Catalysed by phosphopantothenoylcysteine decarboxylase / phosphopantothenate---cysteine ligase: PSTAB_0508.
  (R)-4'-Phosphopantothenoyl-L-cysteine => Pantetheine 4'-phosphate. (R)-4'-Phosphopantothenoyl-L-cysteine <=> Pantetheine 4'-phosphate + CO2 (R03269, EC 4.1.1.36). Catalysed by phosphopantothenoylcysteine decarboxylase / phosphopantothenate---cysteine ligase: PSTAB_0508.
  Pantetheine 4'-phosphate <=> Dephospho-CoA. ATP + Pantetheine 4'-phosphate <=> Diphosphate + Dephospho-CoA (R03035, EC 2.7.7.3). Catalysed by pantetheine-phosphate adenylyltransferase: coaD (PSTAB_3962).
  Dephospho-CoA => CoA. ATP + Dephospho-CoA <=> ADP + CoA (R00130, EC 2.7.1.24). Catalysed by dephospho-CoA kinase: coaE (PSTAB_0960).
  Pantetheine 4'-phosphate <=> Dephospho-CoA. Dephospho-CoA + H2O <=> Pantetheine 4'-phosphate + AMP (R03036, EC 3.6.1.9). Catalysed by nucleoside triphosphate diphosphatase: mazG (PSTAB_2651).
  Acyl-carrier protein => Pantetheine 4'-phosphate + Apo-[acyl-carrier protein]. Acyl-carrier protein + H2O <=> Pantetheine 4'-phosphate + Apo-[acyl-carrier protein] (R01623, EC 3.1.4.14). Catalysed by acyl carrier protein phosphodiesterase: PSTAB_1044.
  Pyruvate => (S)-2-Acetolactate. (S)-2-Acetolactate + CO2 <=> 2 Pyruvate (R00226, EC 2.2.1.6). Catalysed by acetolactate synthase I/II/III large subunit: ilvB (PSTAB_3304); acetolactate synthase I/III small subunit: ilvH (PSTAB_3303).
  (S)-2-Acetolactate => (R)-2,3-Dihydroxy-3-methylbutanoate. (R)-2,3-Dihydroxy-3-methylbutanoate + NADP+ <=> (S)-2-Acetolactate + NADPH + H+ (R04439, EC 1.1.1.86). Catalysed by ketol-acid reductoisomerase: ilvC (PSTAB_3302).
  (R)-2,3-Dihydroxy-3-methylbutanoate => 3-Methyl-2-oxobutanoic acid. (R)-2,3-Dihydroxy-3-methylbutanoate <=> 3-Methyl-2-oxobutanoic acid + H2O (R04441, EC 4.2.1.9). Catalysed by dihydroxy-acid dehydratase: ilvD (PSTAB_3972).

Other genes on the map:
  PSTAB_3643: aldehyde dehydrogenase family protein [K00138; EC 1.2.1.-]

Modules complete in this genome:
  Valine/isoleucine biosynthesis, pyruvate => valine / 2-oxobutanoate => isoleucine (M00019)
  Pantothenate biosynthesis, valine/L-aspartate => pantothenate (M00119)
